filtered-Reactions.tbl (DriesClose/Validation-PaRMMoSaHN): bile acid 7beta-dehydroxylation
Organism: an organism or community that the file does not name
6 reactions and 3 genes.

- NAD + Lithocholate <-> H+ + NADH + 3-Oxo-5beta-cholanate in the cytosol. 3alpha-Hydroxy-5beta-cholanate:NAD+ oxidoreductase (EC 1.1.1.52), encoded by KDHFCO_01795 or KDHFCO_08510.
- NAD + Cholate <-> H+ + NADH + (5beta,7alpha,12alpha)-7,12-dihydroxy-3-oxocholan-24-oate in the cytosol. 3,7,12-trioxo-5beta-cholanate dehydrogenase (EC 1.1.1.52), encoded by KDHFCO_01795 or KDHFCO_08510.
- H+ + NADH + 12-alpha-hydroxy-3 oxochol-4-enoate -> NAD + (5beta,12alpha)-12-hydroxy-3-oxocholan-24-oate in the cytosol. rxn43871_c0 (EC 1.3.1.114), encoded by KDHFCO_01405.
- NAD + Deoxycholate <-> H+ + NADH + (5beta,12alpha)-12-hydroxy-3-oxocholan-24-oate in the cytosol. 3alpha-hydroxycholanate dehydrogenase (NAD+) utilizing DCA, encoded by KDHFCO_01795 or KDHFCO_08510.
- NAD [cytosol] + Cholate [extracellular space] <-> H+ [cytosol] + NADH [cytosol] + (5beta,7alpha,12alpha)-7,12-dihydroxy-3-oxocholan-24-oate [extracellular space]. 3-alpha hydroxysteroid dehydrogenase, NAD+ dependent (EC 1.1.1.52), encoded by KDHFCO_01795 or KDHFCO_08510.
- H+ + NADH + 3-oxochol-4-en-24-oate-c0 -> NAD + 3-Oxo-5beta-cholanate in the cytosol. 3-dehydro-bile acid Δ4,6-reductase (EC 1.3.1.114), encoded by KDHFCO_01405.